Propanoate metabolism in Lacticaseibacillus rhamnosus MTCC 5462
Subsystem of Lactobacillus rhamnosus MTCC 5462 (Tjmoutinho/Lactobacillus), a genome-scale metabolic model of Lacticaseibacillus rhamnosus MTCC 5462. It holds 7 reactions and 16 genes.
The model file names no subsystems; reactions are grouped by the subsystem or pathway that their identifiers have in BiGG, VMH, KEGG or MetaCyc, so a group may be only a fragment of its pathway.

reaction | equation | compartment | EC | gene rule | PMID
Malonyl-CoA:pyruvate carboxytransferase | Pyruvate + Malonyl-CoA <=> Acetyl-CoA + Oxaloacetate | cytosol | 2.1.3.1 | 947828_._9_._peg_._3857 or 947828_._9_._peg_._3858 | -
(S)-2-Methyl-3-oxopropanoyl-CoA:pyruvate carboxyltransferase | Pyruvate + D-methylmalonyl-CoA <=> Oxaloacetate + Propionyl-CoA | cytosol | 2.1.3.1 | 947828_._9_._peg_._3857 or 947828_._9_._peg_._3858 | -
propanoyl-CoA:formate C-propanoyltransferase | CoA + 2-Oxobutyrate <=> Formate + Propionyl-CoA | cytosol | 2.3.1.-, 2.3.1.54 | 947828_._9_._peg_._3780 | -
propanoyl-CoA:phosphate propanoyltransferase | Phosphate + Propionyl-CoA <=> CoA + Propionyl phosphate | cytosol | 2.3.1.-, 2.3.1.222, 2.3.1.8 | 947828_._9_._peg_._3099 or 947828_._9_._peg_._3100 | -
ATP:propanoate phosphotransferase | ATP + Propionate <=> ADP + Propionyl phosphate | cytosol | 2.7.2.1, 2.7.2.15 | 947828_._9_._peg_._1003 or 947828_._9_._peg_._3472 or 947828_._9_._peg_._3482 or 947828_._9_._peg_._3483 or 947828_._9_._peg_._997 or 947828_._9_._peg_._998 | -
(S)-Methylmalonyl-CoA hydrolase | H2O + D-methylmalonyl-CoA <=> CoA + H+ + Methylmalonate | cytosol | 3.1.2.17 | 947828_._9_._peg_._733 | -
2-Hydroxybutyrate:NAD+ oxidoreductase | NAD + 2-Hydroxybutyrate <=> NADH + H+ + 2-Oxobutyrate | cytosol | 1.1.1.27 | 947828_._9_._peg_._1520 or 947828_._9_._peg_._1613 or 947828_._9_._peg_._2557 or 947828_._9_._peg_._3591 | -

Genes: 947828_._9_._peg_._3857, 947828_._9_._peg_._3858, 947828_._9_._peg_._3780, 947828_._9_._peg_._3099, 947828_._9_._peg_._3100, 947828_._9_._peg_._1003, 947828_._9_._peg_._3472, 947828_._9_._peg_._3482, 947828_._9_._peg_._3483, 947828_._9_._peg_._997, 947828_._9_._peg_._998, 947828_._9_._peg_._733, 947828_._9_._peg_._1520, 947828_._9_._peg_._1613, 947828_._9_._peg_._2557, 947828_._9_._peg_._3591